# Purine metabolism - Ligilactobacillus salivarius UCC118
KEGG pathway lsl00230
Organism: Ligilactobacillus salivarius UCC118 (Prokaryotes > Bacteria > Bacilli > Ligilactobacillus)
Projected from a reference pathway through KEGG orthologs, so not all of it need apply to this organism.
Class: Metabolism > Nucleotide metabolism

## De novo purine biosynthesis, PRPP + glutamine => IMP (module M00048, complete in this genome)
1. 5-Phospho-alpha-D-ribose 1-diphosphate + L-Glutamine => 5-Phosphoribosylamine. 5-Phosphoribosylamine + Diphosphate + L-Glutamate <=> L-Glutamine + 5-Phospho-alpha-D-ribose 1-diphosphate + H2O (R01072, EC 2.4.2.14). Catalysed by amidophosphoribosyltransferase: purF (LSL_0667).
2. 5-Phosphoribosylamine => 5'-Phosphoribosylglycinamide. ATP + 5-Phosphoribosylamine + Glycine <=> ADP + Orthophosphate + 5'-Phosphoribosylglycinamide (R04144, EC 6.3.4.13). Catalysed by phosphoribosylamine---glycine ligase: purD (LSL_0671).
3. 5'-Phosphoribosylglycinamide => 5'-Phosphoribosyl-N-formylglycinamide. 10-Formyltetrahydrofolate + 5'-Phosphoribosylglycinamide <=> Tetrahydrofolate + 5'-Phosphoribosyl-N-formylglycinamide (R04325, EC 2.1.2.2). Catalysed by phosphoribosylglycinamide formyltransferase 1: purN (LSL_0669).
4. 5'-Phosphoribosyl-N-formylglycinamide => 2-(Formamido)-N1-(5'-phosphoribosyl)acetamidine. ATP + 5'-Phosphoribosyl-N-formylglycinamide + L-Glutamine + H2O <=> ADP + Orthophosphate + 2-(Formamido)-N1-(5'-phosphoribosyl)acetamidine + L-Glutamate (R04463, EC 6.3.5.3). Catalysed by phosphoribosylformylglycinamidine synthase subunit PurS: purS (LSL_0664); phosphoribosylformylglycinamidine synthase subunit PurQ / glutaminase: purQ (LSL_0665); phosphoribosylformylglycinamidine synthase subunit PurL: purL (LSL_0666).
5. 2-(Formamido)-N1-(5'-phosphoribosyl)acetamidine => Aminoimidazole ribotide. ATP + 2-(Formamido)-N1-(5'-phosphoribosyl)acetamidine <=> ADP + Orthophosphate + Aminoimidazole ribotide (R04208, EC 6.3.3.1). Catalysed by phosphoribosylformylglycinamidine cyclo-ligase: purM (LSL_0668).
6. Aminoimidazole ribotide => 5-Carboxyamino-1-(5-phospho-D-ribosyl)imidazole. ATP + Aminoimidazole ribotide + HCO3- <=> ADP + Orthophosphate + 5-Carboxyamino-1-(5-phospho-D-ribosyl)imidazole (R07404, EC 6.3.4.18). Catalysed by 5-(carboxyamino)imidazole ribonucleotide synthase: purK (LSL_1350), purK (LSL_0516).
7. 5-Carboxyamino-1-(5-phospho-D-ribosyl)imidazole <=> 1-(5-Phospho-D-ribosyl)-5-amino-4-imidazolecarboxylate (R07405, EC 5.4.99.18). Catalysed by 5-(carboxyamino)imidazole ribonucleotide mutase: purE (LSL_0515).
8. 1-(5-Phospho-D-ribosyl)-5-amino-4-imidazolecarboxylate <=> 1-(5'-Phosphoribosyl)-5-amino-4-(N-succinocarboxamide)-imidazole. ATP + 1-(5-Phospho-D-ribosyl)-5-amino-4-imidazolecarboxylate + L-Aspartate <=> ADP + Orthophosphate + 1-(5'-Phosphoribosyl)-5-amino-4-(N-succinocarboxamide)-imidazole (R04591, EC 6.3.2.6). Catalysed by phosphoribosylaminoimidazole-succinocarboxamide synthase: purC (LSL_0663).
9. 1-(5'-Phosphoribosyl)-5-amino-4-(N-succinocarboxamide)-imidazole <=> 1-(5'-Phosphoribosyl)-5-amino-4-imidazolecarboxamide. 1-(5'-Phosphoribosyl)-5-amino-4-(N-succinocarboxamide)-imidazole <=> Fumarate + 1-(5'-Phosphoribosyl)-5-amino-4-imidazolecarboxamide (R04559, EC 4.3.2.2). Catalysed by adenylosuccinate lyase: purB (LSL_0517).
10. 1-(5'-Phosphoribosyl)-5-amino-4-imidazolecarboxamide => 1-(5'-Phosphoribosyl)-5-formamido-4-imidazolecarboxamide. 10-Formyltetrahydrofolate + 1-(5'-Phosphoribosyl)-5-amino-4-imidazolecarboxamide <=> Tetrahydrofolate + 1-(5'-Phosphoribosyl)-5-formamido-4-imidazolecarboxamide (R04560, EC 2.1.2.3). Catalysed by phosphoribosylaminoimidazolecarboxamide formyltransferase / IMP cyclohydrolase: purH (LSL_0670).
11. 1-(5'-Phosphoribosyl)-5-formamido-4-imidazolecarboxamide <=> IMP. IMP + H2O <=> 1-(5'-Phosphoribosyl)-5-formamido-4-imidazolecarboxamide (R01127, EC 3.5.4.10). Catalysed by phosphoribosylaminoimidazolecarboxamide formyltransferase / IMP cyclohydrolase: purH.

## Guanine ribonucleotide biosynthesis, IMP => GDP,GTP (module M00050, complete in this genome)
1. IMP => Xanthosine 5'-phosphate. IMP + NAD+ + H2O <=> Xanthosine 5'-phosphate + NADH + H+ (R01130, EC 1.1.1.205). Catalysed by IMP dehydrogenase: guaB (LSL_1452).
2. Xanthosine 5'-phosphate => GMP. ATP + Xanthosine 5'-phosphate + Ammonia <=> AMP + Diphosphate + GMP (R01230, EC 6.3.5.2). Catalysed by GMP synthase (glutamine-hydrolysing): guaA (LSL_1537). Alternatively: ATP + Xanthosine 5'-phosphate + L-Glutamine + H2O <=> AMP + Diphosphate + GMP + L-Glutamate (R01231, EC 6.3.5.2). Catalysed by GMP synthase (glutamine-hydrolysing): guaA.
3. GMP <=> GDP. ATP + GMP <=> ADP + GDP (R00332, EC 2.7.4.8). Catalysed by guanylate kinase: gmk (LSL_0611).
4. GDP <=> GTP. ATP + GDP <=> ADP + GTP (R00330, EC 2.7.4.6). Catalysed by nucleoside-diphosphate kinase: ndk (LSL_1936).

## Adenine ribonucleotide biosynthesis, IMP => ADP,ATP (module M00049, complete in this genome)
1. IMP => N6-(1,2-Dicarboxyethyl)-AMP. GTP + IMP + L-Aspartate <=> GDP + Orthophosphate + N6-(1,2-Dicarboxyethyl)-AMP (R01135, EC 6.3.4.4). Catalysed by adenylosuccinate synthase: purA (LSL_1724).
2. N6-(1,2-Dicarboxyethyl)-AMP => AMP. N6-(1,2-Dicarboxyethyl)-AMP <=> Fumarate + AMP (R01083, EC 4.3.2.2). Catalysed by adenylosuccinate lyase: purB.
3. AMP <=> ADP. ATP + AMP <=> 2 ADP (R00127, EC 2.7.4.3). Catalysed by adenylate kinase: adk (LSL_1414).
4. ADP <=> ATP. ATP + NDP <=> ADP + Nucleoside triphosphate (R00331, EC 2.7.4.6). Catalysed by nucleoside-diphosphate kinase: ndk.

## Deoxyribonucleotide biosynthesis, ADP/GDP/CDP/UDP => dATP/dGTP/dCTP/dUTP (module M00053, complete in this genome)
1. ADP => dADP. dADP + Thioredoxin disulfide + H2O <=> Thioredoxin + ADP (R02017, EC 1.17.4.1). Catalysed by ribonucleoside-diphosphate reductase alpha chain: nrdA (LSL_1232); ribonucleoside-diphosphate reductase beta chain: nrdB (LSL_1233).
2. dADP <=> dATP. ATP + dADP <=> ADP + dATP (R01137, EC 2.7.4.6). Catalysed by nucleoside-diphosphate kinase: ndk.
3. New starting compound: GDP => dGDP. dGDP + Thioredoxin disulfide + H2O <=> GDP + Thioredoxin (R02019, EC 1.17.4.1). Catalysed by ribonucleoside-diphosphate reductase alpha chain: nrdA; ribonucleoside-diphosphate reductase beta chain: nrdB.
4. dGDP <=> dGTP. ATP + dGDP <=> ADP + dGTP (R01857, EC 2.7.4.6). Catalysed by nucleoside-diphosphate kinase: ndk.
5. New starting compound: CDP => dCDP. dCDP + Thioredoxin disulfide + H2O <=> Thioredoxin + CDP (R02024, EC 1.17.4.1). Catalysed by ribonucleoside-diphosphate reductase alpha chain: nrdA; ribonucleoside-diphosphate reductase beta chain: nrdB.
6. dCDP => dCTP. ATP + dCDP <=> ADP + dCTP (R02326, EC 2.7.4.6). Catalysed by nucleoside-diphosphate kinase: ndk.
7. New starting compound: UDP => dUDP. dUDP + Thioredoxin disulfide + H2O <=> Thioredoxin + UDP (R02018, EC 1.17.4.1). Catalysed by ribonucleoside-diphosphate reductase alpha chain: nrdA; ribonucleoside-diphosphate reductase beta chain: nrdB.
8. dUDP => dUTP. ATP + dUDP <=> ADP + dUTP (R02331, EC 2.7.4.6). Catalysed by nucleoside-diphosphate kinase: ndk.

## Further reactions
* D-Ribose 5-phosphate => 5-Phospho-alpha-D-ribose 1-diphosphate. ATP + D-Ribose 5-phosphate <=> AMP + 5-Phospho-alpha-D-ribose 1-diphosphate (R01049, EC 2.7.6.1). Catalysed by ribose-phosphate pyrophosphokinase: prsA (LSL_0318), prsA (LSL_1610).
* 1-(5'-Phosphoribosyl)-5-amino-4-imidazolecarboxamide <=> 5-Amino-4-imidazolecarboxyamide. 1-(5'-Phosphoribosyl)-5-amino-4-imidazolecarboxamide + Diphosphate <=> 5-Amino-4-imidazolecarboxyamide + 5-Phospho-alpha-D-ribose 1-diphosphate (R04378, EC 2.4.2.7). Catalysed by adenine phosphoribosyltransferase: apt (LSL_1090).
* Adenine => Hypoxanthine. Adenine + H2O <=> Hypoxanthine + Ammonia (R01244, EC 3.5.4.2). Catalysed by adenine deaminase: adeC (LSL_0929).
* Hypoxanthine => IMP. IMP + Diphosphate <=> Hypoxanthine + 5-Phospho-alpha-D-ribose 1-diphosphate (R01132, EC 2.4.2.8). Catalysed by hypoxanthine phosphoribosyltransferase: hpt (LSL_1354).
* dAMP <=> dADP. ATP + dAMP <=> ADP + dADP (R01547, EC 2.7.4.3). Catalysed by adenylate kinase: adk.
* AMP <=> Adenine. AMP + Diphosphate <=> Adenine + 5-Phospho-alpha-D-ribose 1-diphosphate (R00190, EC 2.4.2.7). Catalysed by adenine phosphoribosyltransferase: apt.
* Xanthine => Xanthosine 5'-phosphate. Xanthosine 5'-phosphate + Diphosphate <=> Xanthine + 5-Phospho-alpha-D-ribose 1-diphosphate (R02142, EC 2.4.2.22, 2.4.2.8). Catalysed by hypoxanthine phosphoribosyltransferase: hpt; xanthine phosphoribosyltransferase: xpt (LSL_1309).
* ATP => dATP. ATP + Formate <=> dATP + CO2 + H2O (R11634, EC 1.1.98.6). Catalysed by ribonucleoside-triphosphate reductase (formate): nrdD (LSL_1332).
* GMP => IMP. IMP + Ammonia + NADP+ <=> GMP + NADPH + H+ (R01134, EC 1.7.1.7). Catalysed by GMP reductase: guaC (LSL_1139).
* Guanine => GMP. GMP + Diphosphate <=> Guanine + 5-Phospho-alpha-D-ribose 1-diphosphate (R01229, EC 2.4.2.22, 2.4.2.8). Catalysed by hypoxanthine phosphoribosyltransferase: hpt; xanthine phosphoribosyltransferase: xpt.
* dGTP => dGMP. dGTP + H2O <=> dGMP + Diphosphate (R01855, EC 3.6.1.-). Catalysed by XTP/dITP diphosphohydrolase: LSL_1102.
* dGMP <=> dGDP. ATP + dGMP <=> ADP + dGDP (R02090, EC 2.7.4.8). Catalysed by guanylate kinase: gmk.
* N6-Succino-2-amino-2'-deoxyadenylate => dZMP. N6-Succino-2-amino-2'-deoxyadenylate <=> dZMP + Fumarate (R12851, EC 4.3.2.2). Catalysed by adenylosuccinate lyase: purB.
* dZMP => dZDP. dZMP + ATP <=> dZDP + ADP (R12852, EC 2.7.4.8). Catalysed by guanylate kinase: gmk.
* dZDP => dZTP. dZDP + ATP <=> dZTP + ADP (R12853, EC 2.7.4.6). Catalysed by nucleoside-diphosphate kinase: ndk.
* GTP => Guanosine 3'-diphosphate 5'-triphosphate. ATP + GTP <=> AMP + Guanosine 3'-diphosphate 5'-triphosphate (R00429, EC 2.7.6.5). Catalysed by GTP diphosphokinase / guanosine-3',5'-bis(diphosphate) 3'-diphosphatase: relA (LSL_0822); GTP pyrophosphokinase: LSL_1305.
* Guanosine 3'-diphosphate 5'-triphosphate <=> Guanosine 3',5'-bis(diphosphate). Guanosine 3'-diphosphate 5'-triphosphate + H2O <=> Guanosine 3',5'-bis(diphosphate) + Orthophosphate (R03409, EC 3.6.1.11, 3.6.1.40). Catalysed by exopolyphosphatase / guanosine-5'-triphosphate,3'-diphosphate pyrophosphatase: gppA (LSL_0219).
* Guanosine 3',5'-bis(diphosphate) <=> GDP. Guanosine 3',5'-bis(diphosphate) + H2O <=> GDP + Diphosphate (R00336, EC 3.1.7.2). Catalysed by GTP diphosphokinase / guanosine-3',5'-bis(diphosphate) 3'-diphosphatase: relA.
* GTP => dGTP. GTP + Formate <=> dGTP + CO2 + H2O (R11633, EC 1.1.98.6). Catalysed by ribonucleoside-triphosphate reductase (formate): nrdD.
* IDP <=> ITP. ATP + IDP <=> ADP + ITP (R00722, EC 2.7.4.6). Catalysed by nucleoside-diphosphate kinase: ndk.
* ITP => IMP. ITP + H2O <=> IMP + Diphosphate (R00720, EC 3.6.1.66). Catalysed by XTP/dITP diphosphohydrolase: LSL_1102.
* ADP-ribose => D-Ribose 5-phosphate. ADP-ribose + H2O <=> AMP + D-Ribose 5-phosphate (R01054, EC 3.6.1.13, 3.6.1.-). Catalysed by ADP-ribose diphosphatase: nudF (LSL_0857).
* alpha-D-Ribose 1-phosphate <=> D-Ribose 5-phosphate (R01057, EC 5.4.2.2). Catalysed by phosphoglucomutase: glmM (LSL_1176).
* XTP => Xanthosine 5'-phosphate. XTP + H2O <=> Xanthosine 5'-phosphate + Diphosphate (R02720, EC 3.6.1.66). Catalysed by XTP/dITP diphosphohydrolase: LSL_1102.
* dIDP <=> dITP. ATP + dIDP <=> ADP + dITP (R03530, EC 2.7.4.6). Catalysed by nucleoside-diphosphate kinase: ndk.
* dITP => 2'-Deoxyinosine 5'-phosphate. dITP + H2O <=> 2'-Deoxyinosine 5'-phosphate + Diphosphate (R03531, EC 3.6.1.66). Catalysed by XTP/dITP diphosphohydrolase: LSL_1102.

## Modules complete in this genome
* De novo purine biosynthesis, PRPP + glutamine => IMP (M00048)
* Adenine ribonucleotide biosynthesis, IMP => ADP,ATP (M00049)
* Guanine ribonucleotide biosynthesis, IMP => GDP,GTP (M00050)
* Deoxyribonucleotide biosynthesis, ADP/GDP/CDP/UDP => dATP/dGTP/dCTP/dUTP (M00053)
* PRPP biosynthesis, ribose-5P => PRPP (M00005)
